Organism: Homo sapiens

## Associated metabolites
TG(14:1(9Z)/20:1(11Z)/20:2n6); TG(14:1(9Z)/20:1(11Z)/20:3n6); TG(14:1(9Z)/20:1(11Z)/20:4(5Z,8Z,11Z,14Z)); TG(14:1(9Z)/20:1(11Z)/22:2(13Z,16Z)); TG(14:1(9Z)/20:1(11Z)/22:4(7Z,10Z,13Z,16Z)); TG(14:1(9Z)/20:1(11Z)/22:5(4Z,7Z,10Z,13Z,16Z)); TG(14:1(9Z)/20:1(11Z)/18:3(9Z,12Z,15Z)); TG(14:1(9Z)/20:1(11Z)/18:4(6Z,9Z,12Z,15Z)); TG(14:1(9Z)/20:1(11Z)/20:4(8Z,11Z,14Z,17Z)); TG(14:1(9Z)/20:1(11Z)/20:5(5Z,8Z,11Z,14Z,17Z)); TG(14:1(9Z)/20:1(11Z)/22:5(7Z,10Z,13Z,16Z,19Z)); TG(14:1(9Z)/20:1(11Z)/22:6(4Z,7Z,10Z,13Z,16Z,19Z)); TG(14:1(9Z)/20:1(11Z)/O-18:0); TG(14:1(9Z)/20:3(5Z,8Z,11Z)/14:1(9Z)); TG(14:1(9Z)/20:3(5Z,8Z,11Z)/16:1(9Z)); TG(14:1(9Z)/20:3(5Z,8Z,11Z)/18:1(11Z)); TG(14:1(9Z)/20:3(5Z,8Z,11Z)/18:1(9Z)); TG(14:1(9Z)/20:3(5Z,8Z,11Z)/20:1(11Z)); TG(14:1(9Z)/20:3(5Z,8Z,11Z)/20:3(5Z,8Z,11Z)); TG(14:1(9Z)/20:3(5Z,8Z,11Z)/22:1(13Z)); TG(14:1(9Z)/20:3(5Z,8Z,11Z)/24:1(15Z)); TG(14:1(9Z)/20:3(5Z,8Z,11Z)/18:2(9Z,12Z)); TG(14:1(9Z)/20:3(5Z,8Z,11Z)/18:3(6Z,9Z,12Z)); TG(14:1(9Z)/20:3(5Z,8Z,11Z)/20:2n6); TG(14:1(9Z)/20:3(5Z,8Z,11Z)/20:3n6); TG(14:1(9Z)/20:3(5Z,8Z,11Z)/20:4(5Z,8Z,11Z,14Z)); TG(14:1(9Z)/20:3(5Z,8Z,11Z)/22:2(13Z,16Z)); TG(14:1(9Z)/20:3(5Z,8Z,11Z)/22:4(7Z,10Z,13Z,16Z)); TG(14:1(9Z)/20:3(5Z,8Z,11Z)/22:5(4Z,7Z,10Z,13Z,16Z)); TG(14:1(9Z)/20:3(5Z,8Z,11Z)/18:3(9Z,12Z,15Z)); TG(14:1(9Z)/20:3(5Z,8Z,11Z)/18:4(6Z,9Z,12Z,15Z)); TG(14:1(9Z)/20:3(5Z,8Z,11Z)/20:4(8Z,11Z,14Z,17Z)); TG(14:1(9Z)/20:3(5Z,8Z,11Z)/20:5(5Z,8Z,11Z,14Z,17Z)); TG(14:1(9Z)/20:3(5Z,8Z,11Z)/22:5(7Z,10Z,13Z,16Z,19Z)); TG(14:1(9Z)/20:3(5Z,8Z,11Z)/22:6(4Z,7Z,10Z,13Z,16Z,19Z)); TG(14:1(9Z)/20:3(5Z,8Z,11Z)/O-18:0); TG(14:1(9Z)/22:1(13Z)/14:1(9Z)); TG(14:1(9Z)/22:1(13Z)/16:1(9Z)); TG(14:1(9Z)/22:1(13Z)/18:1(11Z)); TG(14:1(9Z)/22:1(13Z)/18:1(9Z)); TG(14:1(9Z)/22:1(13Z)/20:1(11Z)); TG(14:1(9Z)/22:1(13Z)/20:3(5Z,8Z,11Z)); TG(14:1(9Z)/22:1(13Z)/22:1(13Z)); TG(14:1(9Z)/22:1(13Z)/24:1(15Z)); TG(14:1(9Z)/22:1(13Z)/18:2(9Z,12Z)); TG(14:1(9Z)/22:1(13Z)/18:3(6Z,9Z,12Z)); TG(14:1(9Z)/22:1(13Z)/20:2n6); TG(14:1(9Z)/22:1(13Z)/20:3n6); TG(14:1(9Z)/22:1(13Z)/20:4(5Z,8Z,11Z,14Z)); TG(14:1(9Z)/22:1(13Z)/22:2(13Z,16Z)); TG(14:1(9Z)/22:1(13Z)/22:4(7Z,10Z,13Z,16Z)); TG(14:1(9Z)/22:1(13Z)/22:5(4Z,7Z,10Z,13Z,16Z)); TG(14:1(9Z)/22:1(13Z)/18:3(9Z,12Z,15Z)); TG(14:1(9Z)/22:1(13Z)/18:4(6Z,9Z,12Z,15Z)); TG(14:1(9Z)/22:1(13Z)/20:4(8Z,11Z,14Z,17Z)); TG(14:1(9Z)/22:1(13Z)/20:5(5Z,8Z,11Z,14Z,17Z)); TG(14:1(9Z)/22:1(13Z)/22:5(7Z,10Z,13Z,16Z,19Z)); TG(14:1(9Z)/22:1(13Z)/22:6(4Z,7Z,10Z,13Z,16Z,19Z)); TG(14:1(9Z)/22:1(13Z)/O-18:0); TG(14:1(9Z)/24:1(15Z)/14:1(9Z)); TG(14:1(9Z)/24:1(15Z)/16:1(9Z)); TG(14:1(9Z)/24:1(15Z)/18:1(11Z)); TG(14:1(9Z)/24:1(15Z)/18:1(9Z)); TG(14:1(9Z)/24:1(15Z)/20:1(11Z)); TG(14:1(9Z)/24:1(15Z)/20:3(5Z,8Z,11Z)); TG(14:1(9Z)/24:1(15Z)/22:1(13Z)); TG(14:1(9Z)/24:1(15Z)/24:1(15Z)); TG(14:1(9Z)/24:1(15Z)/18:2(9Z,12Z)); TG(14:1(9Z)/24:1(15Z)/18:3(6Z,9Z,12Z)); TG(14:1(9Z)/24:1(15Z)/20:2n6); TG(14:1(9Z)/24:1(15Z)/20:3n6); TG(14:1(9Z)/24:1(15Z)/20:4(5Z,8Z,11Z,14Z)); TG(14:1(9Z)/24:1(15Z)/22:2(13Z,16Z)); TG(14:1(9Z)/24:1(15Z)/22:4(7Z,10Z,13Z,16Z)); TG(14:1(9Z)/24:1(15Z)/22:5(4Z,7Z,10Z,13Z,16Z)); TG(14:1(9Z)/24:1(15Z)/18:3(9Z,12Z,15Z)); TG(14:1(9Z)/24:1(15Z)/18:4(6Z,9Z,12Z,15Z)); TG(14:1(9Z)/24:1(15Z)/20:4(8Z,11Z,14Z,17Z)); TG(14:1(9Z)/24:1(15Z)/20:5(5Z,8Z,11Z,14Z,17Z)); TG(14:1(9Z)/24:1(15Z)/22:5(7Z,10Z,13Z,16Z,19Z)); TG(14:1(9Z)/24:1(15Z)/22:6(4Z,7Z,10Z,13Z,16Z,19Z)); TG(14:1(9Z)/24:1(15Z)/O-18:0); TG(14:1(9Z)/18:2(9Z,12Z)/14:1(9Z)); TG(14:1(9Z)/18:2(9Z,12Z)/16:1(9Z)); TG(14:1(9Z)/18:2(9Z,12Z)/18:1(11Z)); TG(14:1(9Z)/18:2(9Z,12Z)/18:1(9Z)); TG(14:1(9Z)/18:2(9Z,12Z)/20:1(11Z)); TG(14:1(9Z)/18:2(9Z,12Z)/20:3(5Z,8Z,11Z)); TG(14:1(9Z)/18:2(9Z,12Z)/22:1(13Z)); TG(14:1(9Z)/18:2(9Z,12Z)/24:1(15Z)); TG(14:1(9Z)/18:2(9Z,12Z)/18:2(9Z,12Z)); TG(14:1(9Z)/18:2(9Z,12Z)/18:3(6Z,9Z,12Z)); TG(14:1(9Z)/18:2(9Z,12Z)/20:2n6); TG(14:1(9Z)/18:2(9Z,12Z)/20:3n6); TG(14:1(9Z)/18:2(9Z,12Z)/20:4(5Z,8Z,11Z,14Z)); TG(14:1(9Z)/18:2(9Z,12Z)/22:2(13Z,16Z)); TG(14:1(9Z)/18:2(9Z,12Z)/22:4(7Z,10Z,13Z,16Z)); TG(14:1(9Z)/18:2(9Z,12Z)/22:5(4Z,7Z,10Z,13Z,16Z)); TG(14:1(9Z)/18:2(9Z,12Z)/18:3(9Z,12Z,15Z)); TG(14:1(9Z)/18:2(9Z,12Z)/18:4(6Z,9Z,12Z,15Z)); TG(14:1(9Z)/18:2(9Z,12Z)/20:4(8Z,11Z,14Z,17Z)); TG(14:1(9Z)/18:2(9Z,12Z)/20:5(5Z,8Z,11Z,14Z,17Z)); TG(14:1(9Z)/18:2(9Z,12Z)/22:5(7Z,10Z,13Z,16Z,19Z)); TG(14:1(9Z)/18:2(9Z,12Z)/22:6(4Z,7Z,10Z,13Z,16Z,19Z)); TG(14:1(9Z)/18:2(9Z,12Z)/O-18:0); TG(14:1(9Z)/18:3(6Z,9Z,12Z)/14:1(9Z)); TG(14:1(9Z)/18:3(6Z,9Z,12Z)/16:1(9Z)); TG(14:1(9Z)/18:3(6Z,9Z,12Z)/18:1(11Z)); TG(14:1(9Z)/18:3(6Z,9Z,12Z)/18:1(9Z)); TG(14:1(9Z)/18:3(6Z,9Z,12Z)/20:1(11Z)); TG(14:1(9Z)/18:3(6Z,9Z,12Z)/20:3(5Z,8Z,11Z)); TG(14:1(9Z)/18:3(6Z,9Z,12Z)/22:1(13Z)); TG(14:1(9Z)/18:3(6Z,9Z,12Z)/24:1(15Z)); TG(14:1(9Z)/18:3(6Z,9Z,12Z)/18:2(9Z,12Z)); TG(14:1(9Z)/18:3(6Z,9Z,12Z)/18:3(6Z,9Z,12Z)); TG(14:1(9Z)/18:3(6Z,9Z,12Z)/20:2n6); TG(14:1(9Z)/18:3(6Z,9Z,12Z)/20:3n6); TG(14:1(9Z)/18:3(6Z,9Z,12Z)/20:4(5Z,8Z,11Z,14Z)); TG(14:1(9Z)/18:3(6Z,9Z,12Z)/22:2(13Z,16Z)); TG(14:1(9Z)/18:3(6Z,9Z,12Z)/22:4(7Z,10Z,13Z,16Z)); TG(14:1(9Z)/18:3(6Z,9Z,12Z)/22:5(4Z,7Z,10Z,13Z,16Z)); TG(14:1(9Z)/18:3(6Z,9Z,12Z)/18:3(9Z,12Z,15Z)); TG(14:1(9Z)/18:3(6Z,9Z,12Z)/18:4(6Z,9Z,12Z,15Z)); TG(14:1(9Z)/18:3(6Z,9Z,12Z)/20:4(8Z,11Z,14Z,17Z)); TG(14:1(9Z)/18:3(6Z,9Z,12Z)/20:5(5Z,8Z,11Z,14Z,17Z)); TG(14:1(9Z)/18:3(6Z,9Z,12Z)/22:5(7Z,10Z,13Z,16Z,19Z)); TG(14:1(9Z)/18:3(6Z,9Z,12Z)/22:6(4Z,7Z,10Z,13Z,16Z,19Z)); TG(14:1(9Z)/18:3(6Z,9Z,12Z)/O-18:0); TG(14:1(9Z)/20:2n6/14:1(9Z)); TG(14:1(9Z)/20:2n6/16:1(9Z)); TG(14:1(9Z)/20:2n6/18:1(11Z)); TG(14:1(9Z)/20:2n6/18:1(9Z)); TG(14:1(9Z)/20:2n6/20:1(11Z)); TG(14:1(9Z)/20:2n6/20:3(5Z,8Z,11Z)); TG(14:1(9Z)/20:2n6/22:1(13Z)); TG(14:1(9Z)/20:2n6/24:1(15Z)); TG(14:1(9Z)/20:2n6/18:2(9Z,12Z)); TG(14:1(9Z)/20:2n6/18:3(6Z,9Z,12Z)); TG(14:1(9Z)/20:2n6/20:2n6); TG(14:1(9Z)/20:2n6/20:3n6); TG(14:1(9Z)/20:2n6/20:4(5Z,8Z,11Z,14Z)); TG(14:1(9Z)/20:2n6/22:2(13Z,16Z)); TG(14:1(9Z)/20:2n6/22:4(7Z,10Z,13Z,16Z)); TG(14:1(9Z)/20:2n6/22:5(4Z,7Z,10Z,13Z,16Z)); TG(14:1(9Z)/20:2n6/18:3(9Z,12Z,15Z)); TG(14:1(9Z)/20:2n6/18:4(6Z,9Z,12Z,15Z)); TG(14:1(9Z)/20:2n6/20:4(8Z,11Z,14Z,17Z)); TG(14:1(9Z)/20:2n6/20:5(5Z,8Z,11Z,14Z,17Z)); TG(14:1(9Z)/20:2n6/22:5(7Z,10Z,13Z,16Z,19Z)); TG(14:1(9Z)/20:2n6/22:6(4Z,7Z,10Z,13Z,16Z,19Z)); TG(14:1(9Z)/20:2n6/O-18:0); TG(14:1(9Z)/20:3n6/14:1(9Z)); TG(14:1(9Z)/20:3n6/16:1(9Z)); TG(14:1(9Z)/20:3n6/18:1(11Z)); TG(14:1(9Z)/20:3n6/18:1(9Z)); TG(14:1(9Z)/20:3n6/20:1(11Z)); TG(14:1(9Z)/20:3n6/20:3(5Z,8Z,11Z)); TG(14:1(9Z)/20:3n6/22:1(13Z)); TG(14:1(9Z)/20:3n6/24:1(15Z)); TG(14:1(9Z)/20:3n6/18:2(9Z,12Z)); TG(14:1(9Z)/20:3n6/18:3(6Z,9Z,12Z)); TG(14:1(9Z)/20:3n6/20:2n6); TG(14:1(9Z)/20:3n6/20:3n6); TG(14:1(9Z)/20:3n6/20:4(5Z,8Z,11Z,14Z)); TG(14:1(9Z)/20:3n6/22:2(13Z,16Z)); TG(14:1(9Z)/20:3n6/22:4(7Z,10Z,13Z,16Z)); TG(14:1(9Z)/20:3n6/22:5(4Z,7Z,10Z,13Z,16Z)); TG(14:1(9Z)/20:3n6/18:3(9Z,12Z,15Z)); TG(14:1(9Z)/20:3n6/18:4(6Z,9Z,12Z,15Z)); TG(14:1(9Z)/20:3n6/20:4(8Z,11Z,14Z,17Z)); TG(14:1(9Z)/20:3n6/20:5(5Z,8Z,11Z,14Z,17Z)); TG(14:1(9Z)/20:3n6/22:5(7Z,10Z,13Z,16Z,19Z)); TG(14:1(9Z)/20:3n6/22:6(4Z,7Z,10Z,13Z,16Z,19Z)); TG(14:1(9Z)/20:3n6/O-18:0); TG(14:1(9Z)/20:4(5Z,8Z,11Z,14Z)/14:1(9Z)); TG(14:1(9Z)/20:4(5Z,8Z,11Z,14Z)/16:1(9Z)); TG(14:1(9Z)/20:4(5Z,8Z,11Z,14Z)/18:1(11Z)); TG(14:1(9Z)/20:4(5Z,8Z,11Z,14Z)/18:1(9Z)); TG(14:1(9Z)/20:4(5Z,8Z,11Z,14Z)/20:1(11Z)); TG(14:1(9Z)/20:4(5Z,8Z,11Z,14Z)/20:3(5Z,8Z,11Z)); TG(14:1(9Z)/20:4(5Z,8Z,11Z,14Z)/22:1(13Z)); TG(14:1(9Z)/20:4(5Z,8Z,11Z,14Z)/24:1(15Z)); TG(14:1(9Z)/20:4(5Z,8Z,11Z,14Z)/18:2(9Z,12Z)); TG(14:1(9Z)/20:4(5Z,8Z,11Z,14Z)/18:3(6Z,9Z,12Z)); TG(14:1(9Z)/20:4(5Z,8Z,11Z,14Z)/20:2n6); TG(14:1(9Z)/20:4(5Z,8Z,11Z,14Z)/20:3n6); TG(14:1(9Z)/20:4(5Z,8Z,11Z,14Z)/20:4(5Z,8Z,11Z,14Z)); TG(14:1(9Z)/20:4(5Z,8Z,11Z,14Z)/22:2(13Z,16Z)); TG(14:1(9Z)/20:4(5Z,8Z,11Z,14Z)/22:4(7Z,10Z,13Z,16Z)); TG(14:1(9Z)/20:4(5Z,8Z,11Z,14Z)/22:5(4Z,7Z,10Z,13Z,16Z)); TG(14:1(9Z)/20:4(5Z,8Z,11Z,14Z)/18:3(9Z,12Z,15Z)); TG(14:1(9Z)/20:4(5Z,8Z,11Z,14Z)/18:4(6Z,9Z,12Z,15Z)); TG(14:1(9Z)/20:4(5Z,8Z,11Z,14Z)/20:4(8Z,11Z,14Z,17Z)); TG(14:1(9Z)/20:4(5Z,8Z,11Z,14Z)/20:5(5Z,8Z,11Z,14Z,17Z)); TG(14:1(9Z)/20:4(5Z,8Z,11Z,14Z)/22:5(7Z,10Z,13Z,16Z,19Z)); TG(14:1(9Z)/20:4(5Z,8Z,11Z,14Z)/22:6(4Z,7Z,10Z,13Z,16Z,19Z)); TG(14:1(9Z)/20:4(5Z,8Z,11Z,14Z)/O-18:0); TG(14:1(9Z)/22:2(13Z,16Z)/14:1(9Z)); TG(14:1(9Z)/22:2(13Z,16Z)/16:1(9Z)); TG(14:1(9Z)/22:2(13Z,16Z)/18:1(11Z)); TG(14:1(9Z)/22:2(13Z,16Z)/18:1(9Z)); TG(14:1(9Z)/22:2(13Z,16Z)/20:1(11Z)); TG(14:1(9Z)/22:2(13Z,16Z)/20:3(5Z,8Z,11Z)); TG(14:1(9Z)/22:2(13Z,16Z)/22:1(13Z)); TG(14:1(9Z)/22:2(13Z,16Z)/24:1(15Z)); TG(14:1(9Z)/22:2(13Z,16Z)/18:2(9Z,12Z)); TG(14:1(9Z)/22:2(13Z,16Z)/18:3(6Z,9Z,12Z)); TG(14:1(9Z)/22:2(13Z,16Z)/20:2n6); TG(14:1(9Z)/22:2(13Z,16Z)/20:3n6); TG(14:1(9Z)/22:2(13Z,16Z)/20:4(5Z,8Z,11Z,14Z)); TG(14:1(9Z)/22:2(13Z,16Z)/22:2(13Z,16Z)); TG(14:1(9Z)/22:2(13Z,16Z)/22:4(7Z,10Z,13Z,16Z)); TG(14:1(9Z)/22:2(13Z,16Z)/22:5(4Z,7Z,10Z,13Z,16Z)); TG(14:1(9Z)/22:2(13Z,16Z)/18:3(9Z,12Z,15Z)); TG(14:1(9Z)/22:2(13Z,16Z)/18:4(6Z,9Z,12Z,15Z)); TG(14:1(9Z)/22:2(13Z,16Z)/20:4(8Z,11Z,14Z,17Z)); TG(14:1(9Z)/22:2(13Z,16Z)/20:5(5Z,8Z,11Z,14Z,17Z)); TG(14:1(9Z)/22:2(13Z,16Z)/22:5(7Z,10Z,13Z,16Z,19Z)); TG(14:1(9Z)/22:2(13Z,16Z)/22:6(4Z,7Z,10Z,13Z,16Z,19Z)); TG(14:1(9Z)/22:2(13Z,16Z)/O-18:0); TG(14:1(9Z)/22:4(7Z,10Z,13Z,16Z)/14:1(9Z)); TG(14:1(9Z)/22:4(7Z,10Z,13Z,16Z)/16:1(9Z)); TG(14:1(9Z)/22:4(7Z,10Z,13Z,16Z)/18:1(11Z)); TG(14:1(9Z)/22:4(7Z,10Z,13Z,16Z)/18:1(9Z)); TG(14:1(9Z)/22:4(7Z,10Z,13Z,16Z)/20:1(11Z)); TG(14:1(9Z)/22:4(7Z,10Z,13Z,16Z)/20:3(5Z,8Z,11Z)); TG(14:1(9Z)/22:4(7Z,10Z,13Z,16Z)/22:1(13Z)); TG(14:1(9Z)/22:4(7Z,10Z,13Z,16Z)/24:1(15Z)); TG(14:1(9Z)/22:4(7Z,10Z,13Z,16Z)/18:2(9Z,12Z)); TG(14:1(9Z)/22:4(7Z,10Z,13Z,16Z)/18:3(6Z,9Z,12Z)); TG(14:1(9Z)/22:4(7Z,10Z,13Z,16Z)/20:2n6); TG(14:1(9Z)/22:4(7Z,10Z,13Z,16Z)/20:3n6); TG(14:1(9Z)/22:4(7Z,10Z,13Z,16Z)/20:4(5Z,8Z,11Z,14Z)); TG(14:1(9Z)/22:4(7Z,10Z,13Z,16Z)/22:2(13Z,16Z)); TG(14:1(9Z)/22:4(7Z,10Z,13Z,16Z)/22:4(7Z,10Z,13Z,16Z)); TG(14:1(9Z)/22:4(7Z,10Z,13Z,16Z)/22:5(4Z,7Z,10Z,13Z,16Z)); TG(14:1(9Z)/22:4(7Z,10Z,13Z,16Z)/18:3(9Z,12Z,15Z)); TG(14:1(9Z)/22:4(7Z,10Z,13Z,16Z)/18:4(6Z,9Z,12Z,15Z)); TG(14:1(9Z)/22:4(7Z,10Z,13Z,16Z)/20:4(8Z,11Z,14Z,17Z)); TG(14:1(9Z)/22:4(7Z,10Z,13Z,16Z)/20:5(5Z,8Z,11Z,14Z,17Z)); TG(14:1(9Z)/22:4(7Z,10Z,13Z,16Z)/22:5(7Z,10Z,13Z,16Z,19Z)); TG(14:1(9Z)/22:4(7Z,10Z,13Z,16Z)/22:6(4Z,7Z,10Z,13Z,16Z,19Z)); TG(14:1(9Z)/22:4(7Z,10Z,13Z,16Z)/O-18:0); TG(14:1(9Z)/22:5(4Z,7Z,10Z,13Z,16Z)/14:1(9Z)); TG(14:1(9Z)/22:5(4Z,7Z,10Z,13Z,16Z)/16:1(9Z)); TG(14:1(9Z)/22:5(4Z,7Z,10Z,13Z,16Z)/18:1(11Z)); TG(14:1(9Z)/22:5(4Z,7Z,10Z,13Z,16Z)/18:1(9Z)); TG(14:1(9Z)/22:5(4Z,7Z,10Z,13Z,16Z)/20:1(11Z)); TG(14:1(9Z)/22:5(4Z,7Z,10Z,13Z,16Z)/20:3(5Z,8Z,11Z)); TG(14:1(9Z)/22:5(4Z,7Z,10Z,13Z,16Z)/22:1(13Z)); TG(14:1(9Z)/22:5(4Z,7Z,10Z,13Z,16Z)/24:1(15Z)); TG(14:1(9Z)/22:5(4Z,7Z,10Z,13Z,16Z)/18:2(9Z,12Z)); TG(14:1(9Z)/22:5(4Z,7Z,10Z,13Z,16Z)/18:3(6Z,9Z,12Z)); TG(14:1(9Z)/22:5(4Z,7Z,10Z,13Z,16Z)/20:2n6); TG(14:1(9Z)/22:5(4Z,7Z,10Z,13Z,16Z)/20:3n6); TG(14:1(9Z)/22:5(4Z,7Z,10Z,13Z,16Z)/20:4(5Z,8Z,11Z,14Z)); TG(14:1(9Z)/22:5(4Z,7Z,10Z,13Z,16Z)/22:2(13Z,16Z)); TG(14:1(9Z)/22:5(4Z,7Z,10Z,13Z,16Z)/22:4(7Z,10Z,13Z,16Z)); TG(14:1(9Z)/22:5(4Z,7Z,10Z,13Z,16Z)/22:5(4Z,7Z,10Z,13Z,16Z)); TG(14:1(9Z)/22:5(4Z,7Z,10Z,13Z,16Z)/18:3(9Z,12Z,15Z)); TG(14:1(9Z)/22:5(4Z,7Z,10Z,13Z,16Z)/18:4(6Z,9Z,12Z,15Z)); TG(14:1(9Z)/22:5(4Z,7Z,10Z,13Z,16Z)/20:4(8Z,11Z,14Z,17Z)); TG(14:1(9Z)/22:5(4Z,7Z,10Z,13Z,16Z)/20:5(5Z,8Z,11Z,14Z,17Z)); TG(14:1(9Z)/22:5(4Z,7Z,10Z,13Z,16Z)/22:5(7Z,10Z,13Z,16Z,19Z)); TG(14:1(9Z)/22:5(4Z,7Z,10Z,13Z,16Z)/22:6(4Z,7Z,10Z,13Z,16Z,19Z)); TG(14:1(9Z)/22:5(4Z,7Z,10Z,13Z,16Z)/O-18:0); TG(14:1(9Z)/18:3(9Z,12Z,15Z)/14:1(9Z)); TG(14:1(9Z)/18:3(9Z,12Z,15Z)/16:1(9Z)); TG(14:1(9Z)/18:3(9Z,12Z,15Z)/18:1(11Z)); TG(14:1(9Z)/18:3(9Z,12Z,15Z)/18:1(9Z)); TG(14:1(9Z)/18:3(9Z,12Z,15Z)/20:1(11Z)); TG(14:1(9Z)/18:3(9Z,12Z,15Z)/20:3(5Z,8Z,11Z)); TG(14:1(9Z)/18:3(9Z,12Z,15Z)/22:1(13Z)); TG(14:1(9Z)/18:3(9Z,12Z,15Z)/24:1(15Z)); TG(14:1(9Z)/18:3(9Z,12Z,15Z)/18:2(9Z,12Z)); TG(14:1(9Z)/18:3(9Z,12Z,15Z)/18:3(6Z,9Z,12Z)); TG(14:1(9Z)/18:3(9Z,12Z,15Z)/20:2n6); TG(14:1(9Z)/18:3(9Z,12Z,15Z)/20:3n6); TG(14:1(9Z)/18:3(9Z,12Z,15Z)/20:4(5Z,8Z,11Z,14Z)); TG(14:1(9Z)/18:3(9Z,12Z,15Z)/22:2(13Z,16Z)); TG(14:1(9Z)/18:3(9Z,12Z,15Z)/22:4(7Z,10Z,13Z,16Z)); TG(14:1(9Z)/18:3(9Z,12Z,15Z)/22:5(4Z,7Z,10Z,13Z,16Z)); TG(14:1(9Z)/18:3(9Z,12Z,15Z)/18:3(9Z,12Z,15Z)); TG(14:1(9Z)/18:3(9Z,12Z,15Z)/18:4(6Z,9Z,12Z,15Z)); TG(14:1(9Z)/18:3(9Z,12Z,15Z)/20:4(8Z,11Z,14Z,17Z)); TG(14:1(9Z)/18:3(9Z,12Z,15Z)/20:5(5Z,8Z,11Z,14Z,17Z)); TG(14:1(9Z)/18:3(9Z,12Z,15Z)/22:5(7Z,10Z,13Z,16Z,19Z)); TG(14:1(9Z)/18:3(9Z,12Z,15Z)/22:6(4Z,7Z,10Z,13Z,16Z,19Z)); TG(14:1(9Z)/18:3(9Z,12Z,15Z)/O-18:0); TG(14:1(9Z)/18:4(6Z,9Z,12Z,15Z)/14:1(9Z)); TG(14:1(9Z)/18:4(6Z,9Z,12Z,15Z)/16:1(9Z)); TG(14:1(9Z)/18:4(6Z,9Z,12Z,15Z)/18:1(11Z)); TG(14:1(9Z)/18:4(6Z,9Z,12Z,15Z)/18:1(9Z)); TG(14:1(9Z)/18:4(6Z,9Z,12Z,15Z)/20:1(11Z)); TG(14:1(9Z)/18:4(6Z,9Z,12Z,15Z)/20:3(5Z,8Z,11Z)); TG(14:1(9Z)/18:4(6Z,9Z,12Z,15Z)/22:1(13Z)); TG(14:1(9Z)/18:4(6Z,9Z,12Z,15Z)/24:1(15Z)); TG(14:1(9Z)/18:4(6Z,9Z,12Z,15Z)/18:2(9Z,12Z)); TG(14:1(9Z)/18:4(6Z,9Z,12Z,15Z)/18:3(6Z,9Z,12Z)); TG(14:1(9Z)/18:4(6Z,9Z,12Z,15Z)/20:2n6); TG(14:1(9Z)/18:4(6Z,9Z,12Z,15Z)/20:3n6); TG(14:1(9Z)/18:4(6Z,9Z,12Z,15Z)/20:4(5Z,8Z,11Z,14Z)); TG(14:1(9Z)/18:4(6Z,9Z,12Z,15Z)/22:2(13Z,16Z)); TG(14:1(9Z)/18:4(6Z,9Z,12Z,15Z)/22:4(7Z,10Z,13Z,16Z)); TG(14:1(9Z)/18:4(6Z,9Z,12Z,15Z)/22:5(4Z,7Z,10Z,13Z,16Z)); TG(14:1(9Z)/18:4(6Z,9Z,12Z,15Z)/18:3(9Z,12Z,15Z)); TG(14:1(9Z)/18:4(6Z,9Z,12Z,15Z)/18:4(6Z,9Z,12Z,15Z)); TG(14:1(9Z)/18:4(6Z,9Z,12Z,15Z)/20:4(8Z,11Z,14Z,17Z)); TG(14:1(9Z)/18:4(6Z,9Z,12Z,15Z)/20:5(5Z,8Z,11Z,14Z,17Z)); TG(14:1(9Z)/18:4(6Z,9Z,12Z,15Z)/22:5(7Z,10Z,13Z,16Z,19Z)); TG(14:1(9Z)/18:4(6Z,9Z,12Z,15Z)/22:6(4Z,7Z,10Z,13Z,16Z,19Z)); TG(14:1(9Z)/18:4(6Z,9Z,12Z,15Z)/O-18:0); TG(14:1(9Z)/20:4(8Z,11Z,14Z,17Z)/14:1(9Z)); TG(14:1(9Z)/20:4(8Z,11Z,14Z,17Z)/16:1(9Z)); TG(14:1(9Z)/20:4(8Z,11Z,14Z,17Z)/18:1(11Z)); TG(14:1(9Z)/20:4(8Z,11Z,14Z,17Z)/18:1(9Z)); TG(14:1(9Z)/20:4(8Z,11Z,14Z,17Z)/20:1(11Z)); TG(14:1(9Z)/20:4(8Z,11Z,14Z,17Z)/20:3(5Z,8Z,11Z)); TG(14:1(9Z)/20:4(8Z,11Z,14Z,17Z)/22:1(13Z)); TG(14:1(9Z)/20:4(8Z,11Z,14Z,17Z)/24:1(15Z)); TG(14:1(9Z)/20:4(8Z,11Z,14Z,17Z)/18:2(9Z,12Z)); TG(14:1(9Z)/20:4(8Z,11Z,14Z,17Z)/18:3(6Z,9Z,12Z)); TG(14:1(9Z)/20:4(8Z,11Z,14Z,17Z)/20:2n6); TG(14:1(9Z)/20:4(8Z,11Z,14Z,17Z)/20:3n6); TG(14:1(9Z)/20:4(8Z,11Z,14Z,17Z)/20:4(5Z,8Z,11Z,14Z)); TG(14:1(9Z)/20:4(8Z,11Z,14Z,17Z)/22:2(13Z,16Z)); TG(14:1(9Z)/20:4(8Z,11Z,14Z,17Z)/22:4(7Z,10Z,13Z,16Z)); TG(14:1(9Z)/20:4(8Z,11Z,14Z,17Z)/22:5(4Z,7Z,10Z,13Z,16Z)); TG(14:1(9Z)/20:4(8Z,11Z,14Z,17Z)/18:3(9Z,12Z,15Z)); TG(14:1(9Z)/20:4(8Z,11Z,14Z,17Z)/18:4(6Z,9Z,12Z,15Z)); TG(14:1(9Z)/20:4(8Z,11Z,14Z,17Z)/20:4(8Z,11Z,14Z,17Z)); TG(14:1(9Z)/20:4(8Z,11Z,14Z,17Z)/20:5(5Z,8Z,11Z,14Z,17Z)); TG(14:1(9Z)/20:4(8Z,11Z,14Z,17Z)/22:5(7Z,10Z,13Z,16Z,19Z)); TG(14:1(9Z)/20:4(8Z,11Z,14Z,17Z)/22:6(4Z,7Z,10Z,13Z,16Z,19Z)); TG(14:1(9Z)/20:4(8Z,11Z,14Z,17Z)/O-18:0); TG(14:1(9Z)/20:5(5Z,8Z,11Z,14Z,17Z)/14:1(9Z)); TG(14:1(9Z)/20:5(5Z,8Z,11Z,14Z,17Z)/16:1(9Z)); TG(14:1(9Z)/20:5(5Z,8Z,11Z,14Z,17Z)/18:1(11Z)); TG(14:1(9Z)/20:5(5Z,8Z,11Z,14Z,17Z)/18:1(9Z)); TG(14:1(9Z)/20:5(5Z,8Z,11Z,14Z,17Z)/20:1(11Z)); TG(14:1(9Z)/20:5(5Z,8Z,11Z,14Z,17Z)/20:3(5Z,8Z,11Z)); TG(14:1(9Z)/20:5(5Z,8Z,11Z,14Z,17Z)/22:1(13Z)); TG(14:1(9Z)/20:5(5Z,8Z,11Z,14Z,17Z)/24:1(15Z)); TG(14:1(9Z)/20:5(5Z,8Z,11Z,14Z,17Z)/18:2(9Z,12Z)); TG(14:1(9Z)/20:5(5Z,8Z,11Z,14Z,17Z)/18:3(6Z,9Z,12Z)); TG(14:1(9Z)/20:5(5Z,8Z,11Z,14Z,17Z)/20:2n6); TG(14:1(9Z)/20:5(5Z,8Z,11Z,14Z,17Z)/20:3n6); TG(14:1(9Z)/20:5(5Z,8Z,11Z,14Z,17Z)/20:4(5Z,8Z,11Z,14Z)); TG(14:1(9Z)/20:5(5Z,8Z,11Z,14Z,17Z)/22:2(13Z,16Z)); TG(14:1(9Z)/20:5(5Z,8Z,11Z,14Z,17Z)/22:4(7Z,10Z,13Z,16Z)); TG(14:1(9Z)/20:5(5Z,8Z,11Z,14Z,17Z)/22:5(4Z,7Z,10Z,13Z,16Z)); TG(14:1(9Z)/20:5(5Z,8Z,11Z,14Z,17Z)/18:3(9Z,12Z,15Z)); TG(14:1(9Z)/20:5(5Z,8Z,11Z,14Z,17Z)/18:4(6Z,9Z,12Z,15Z)); TG(14:1(9Z)/20:5(5Z,8Z,11Z,14Z,17Z)/20:4(8Z,11Z,14Z,17Z)); TG(14:1(9Z)/20:5(5Z,8Z,11Z,14Z,17Z)/20:5(5Z,8Z,11Z,14Z,17Z)); TG(14:1(9Z)/20:5(5Z,8Z,11Z,14Z,17Z)/22:5(7Z,10Z,13Z,16Z,19Z)); TG(14:1(9Z)/20:5(5Z,8Z,11Z,14Z,17Z)/22:6(4Z,7Z,10Z,13Z,16Z,19Z)); TG(14:1(9Z)/20:5(5Z,8Z,11Z,14Z,17Z)/O-18:0); TG(14:1(9Z)/22:5(7Z,10Z,13Z,16Z,19Z)/14:1(9Z)); TG(14:1(9Z)/22:5(7Z,10Z,13Z,16Z,19Z)/16:1(9Z)); TG(14:1(9Z)/22:5(7Z,10Z,13Z,16Z,19Z)/18:1(11Z)); TG(14:1(9Z)/22:5(7Z,10Z,13Z,16Z,19Z)/18:1(9Z)); TG(14:1(9Z)/22:5(7Z,10Z,13Z,16Z,19Z)/20:1(11Z)); TG(14:1(9Z)/22:5(7Z,10Z,13Z,16Z,19Z)/20:3(5Z,8Z,11Z)); TG(14:1(9Z)/22:5(7Z,10Z,13Z,16Z,19Z)/22:1(13Z)); TG(14:1(9Z)/22:5(7Z,10Z,13Z,16Z,19Z)/24:1(15Z)); TG(14:1(9Z)/22:5(7Z,10Z,13Z,16Z,19Z)/18:2(9Z,12Z)); TG(14:1(9Z)/22:5(7Z,10Z,13Z,16Z,19Z)/18:3(6Z,9Z,12Z)); TG(14:1(9Z)/22:5(7Z,10Z,13Z,16Z,19Z)/20:2n6); TG(14:1(9Z)/22:5(7Z,10Z,13Z,16Z,19Z)/20:3n6); TG(14:1(9Z)/22:5(7Z,10Z,13Z,16Z,19Z)/20:4(5Z,8Z,11Z,14Z)); TG(14:1(9Z)/22:5(7Z,10Z,13Z,16Z,19Z)/22:2(13Z,16Z)); TG(14:1(9Z)/22:5(7Z,10Z,13Z,16Z,19Z)/22:4(7Z,10Z,13Z,16Z)); TG(14:1(9Z)/22:5(7Z,10Z,13Z,16Z,19Z)/22:5(4Z,7Z,10Z,13Z,16Z)); TG(14:1(9Z)/22:5(7Z,10Z,13Z,16Z,19Z)/18:3(9Z,12Z,15Z)); TG(14:1(9Z)/22:5(7Z,10Z,13Z,16Z,19Z)/18:4(6Z,9Z,12Z,15Z)); TG(14:1(9Z)/22:5(7Z,10Z,13Z,16Z,19Z)/20:4(8Z,11Z,14Z,17Z)); TG(14:1(9Z)/22:5(7Z,10Z,13Z,16Z,19Z)/20:5(5Z,8Z,11Z,14Z,17Z)); TG(14:1(9Z)/22:5(7Z,10Z,13Z,16Z,19Z)/22:5(7Z,10Z,13Z,16Z,19Z)); TG(14:1(9Z)/22:5(7Z,10Z,13Z,16Z,19Z)/22:6(4Z,7Z,10Z,13Z,16Z,19Z)); TG(14:1(9Z)/22:5(7Z,10Z,13Z,16Z,19Z)/O-18:0); TG(14:1(9Z)/22:6(4Z,7Z,10Z,13Z,16Z,19Z)/14:1(9Z)); TG(14:1(9Z)/22:6(4Z,7Z,10Z,13Z,16Z,19Z)/16:1(9Z)); TG(14:1(9Z)/22:6(4Z,7Z,10Z,13Z,16Z,19Z)/18:1(11Z)); TG(14:1(9Z)/22:6(4Z,7Z,10Z,13Z,16Z,19Z)/18:1(9Z)); TG(14:1(9Z)/22:6(4Z,7Z,10Z,13Z,16Z,19Z)/20:1(11Z)); TG(14:1(9Z)/22:6(4Z,7Z,10Z,13Z,16Z,19Z)/20:3(5Z,8Z,11Z)); TG(14:1(9Z)/22:6(4Z,7Z,10Z,13Z,16Z,19Z)/22:1(13Z)); TG(14:1(9Z)/22:6(4Z,7Z,10Z,13Z,16Z,19Z)/24:1(15Z)); TG(14:1(9Z)/22:6(4Z,7Z,10Z,13Z,16Z,19Z)/18:2(9Z,12Z)); TG(14:1(9Z)/22:6(4Z,7Z,10Z,13Z,16Z,19Z)/18:3(6Z,9Z,12Z)); TG(14:1(9Z)/22:6(4Z,7Z,10Z,13Z,16Z,19Z)/20:2n6); TG(14:1(9Z)/22:6(4Z,7Z,10Z,13Z,16Z,19Z)/20:3n6); TG(14:1(9Z)/22:6(4Z,7Z,10Z,13Z,16Z,19Z)/20:4(5Z,8Z,11Z,14Z)); TG(14:1(9Z)/22:6(4Z,7Z,10Z,13Z,16Z,19Z)/22:2(13Z,16Z)); TG(14:1(9Z)/22:6(4Z,7Z,10Z,13Z,16Z,19Z)/22:4(7Z,10Z,13Z,16Z)); TG(14:1(9Z)/22:6(4Z,7Z,10Z,13Z,16Z,19Z)/22:5(4Z,7Z,10Z,13Z,16Z)); TG(14:1(9Z)/22:6(4Z,7Z,10Z,13Z,16Z,19Z)/18:3(9Z,12Z,15Z)); TG(14:1(9Z)/22:6(4Z,7Z,10Z,13Z,16Z,19Z)/18:4(6Z,9Z,12Z,15Z)); TG(14:1(9Z)/22:6(4Z,7Z,10Z,13Z,16Z,19Z)/20:4(8Z,11Z,14Z,17Z)); TG(14:1(9Z)/22:6(4Z,7Z,10Z,13Z,16Z,19Z)/20:5(5Z,8Z,11Z,14Z,17Z)); TG(14:1(9Z)/22:6(4Z,7Z,10Z,13Z,16Z,19Z)/22:5(7Z,10Z,13Z,16Z,19Z)); TG(14:1(9Z)/22:6(4Z,7Z,10Z,13Z,16Z,19Z)/22:6(4Z,7Z,10Z,13Z,16Z,19Z)); TG(14:1(9Z)/22:6(4Z,7Z,10Z,13Z,16Z,19Z)/O-18:0); TG(14:1(9Z)/O-18:0/14:1(9Z)); TG(14:1(9Z)/O-18:0/16:1(9Z)); TG(14:1(9Z)/O-18:0/18:1(11Z)); TG(14:1(9Z)/O-18:0/18:1(9Z)); TG(14:1(9Z)/O-18:0/20:1(11Z)); TG(14:1(9Z)/O-18:0/20:3(5Z,8Z,11Z)); TG(14:1(9Z)/O-18:0/22:1(13Z)); TG(14:1(9Z)/O-18:0/24:1(15Z)); TG(14:1(9Z)/O-18:0/18:2(9Z,12Z)); TG(14:1(9Z)/O-18:0/18:3(6Z,9Z,12Z)); TG(14:1(9Z)/O-18:0/20:2n6); TG(14:1(9Z)/O-18:0/20:3n6); TG(14:1(9Z)/O-18:0/20:4(5Z,8Z,11Z,14Z)); TG(14:1(9Z)/O-18:0/22:2(13Z,16Z)); TG(14:1(9Z)/O-18:0/22:4(7Z,10Z,13Z,16Z)); TG(14:1(9Z)/O-18:0/22:5(4Z,7Z,10Z,13Z,16Z)); TG(14:1(9Z)/O-18:0/18:3(9Z,12Z,15Z)); TG(14:1(9Z)/O-18:0/18:4(6Z,9Z,12Z,15Z)); TG(14:1(9Z)/O-18:0/20:4(8Z,11Z,14Z,17Z)); TG(14:1(9Z)/O-18:0/20:5(5Z,8Z,11Z,14Z,17Z)); TG(14:1(9Z)/O-18:0/22:5(7Z,10Z,13Z,16Z,19Z)); TG(14:1(9Z)/O-18:0/22:6(4Z,7Z,10Z,13Z,16Z,19Z)); TG(16:1(9Z)/14:0/20:1(11Z)); TG(16:1(9Z)/14:0/20:3(5Z,8Z,11Z)); TG(16:1(9Z)/14:0/22:1(13Z)); TG(16:1(9Z)/14:0/24:1(15Z)); TG(16:1(9Z)/14:0/18:3(6Z,9Z,12Z)); TG(16:1(9Z)/14:0/20:2n6); TG(16:1(9Z)/14:0/20:3n6); TG(16:1(9Z)/14:0/20:4(5Z,8Z,11Z,14Z)); TG(16:1(9Z)/14:0/22:2(13Z,16Z)); TG(16:1(9Z)/14:0/22:4(7Z,10Z,13Z,16Z)); TG(16:1(9Z)/14:0/22:5(4Z,7Z,10Z,13Z,16Z)); TG(16:1(9Z)/14:0/18:3(9Z,12Z,15Z)); TG(16:1(9Z)/14:0/18:4(6Z,9Z,12Z,15Z)); TG(16:1(9Z)/14:0/20:4(8Z,11Z,14Z,17Z)); TG(16:1(9Z)/14:0/20:5(5Z,8Z,11Z,14Z,17Z)); TG(16:1(9Z)/14:0/22:5(7Z,10Z,13Z,16Z,19Z)); TG(16:1(9Z)/14:0/22:6(4Z,7Z,10Z,13Z,16Z,19Z)); TG(16:1(9Z)/14:0/O-18:0); TG(16:1(9Z)/15:0/16:1(9Z)); TG(16:1(9Z)/15:0/18:1(11Z)); TG(16:1(9Z)/15:0/18:1(9Z)); TG(16:1(9Z)/15:0/20:1(11Z)); TG(16:1(9Z)/15:0/20:3(5Z,8Z,11Z)); TG(16:1(9Z)/15:0/22:1(13Z)); TG(16:1(9Z)/15:0/24:1(15Z)); TG(16:1(9Z)/15:0/18:2(9Z,12Z)); TG(16:1(9Z)/15:0/18:3(6Z,9Z,12Z)); TG(16:1(9Z)/15:0/20:2n6); TG(16:1(9Z)/15:0/20:3n6); TG(16:1(9Z)/15:0/20:4(5Z,8Z,11Z,14Z)); TG(16:1(9Z)/15:0/22:2(13Z,16Z)); TG(16:1(9Z)/15:0/22:4(7Z,10Z,13Z,16Z)); TG(16:1(9Z)/15:0/22:5(4Z,7Z,10Z,13Z,16Z)); TG(16:1(9Z)/15:0/18:3(9Z,12Z,15Z)); TG(16:1(9Z)/15:0/18:4(6Z,9Z,12Z,15Z)); TG(16:1(9Z)/15:0/20:4(8Z,11Z,14Z,17Z)); TG(16:1(9Z)/15:0/20:5(5Z,8Z,11Z,14Z,17Z)); TG(16:1(9Z)/15:0/22:5(7Z,10Z,13Z,16Z,19Z)); TG(16:1(9Z)/15:0/22:6(4Z,7Z,10Z,13Z,16Z,19Z)); TG(16:1(9Z)/15:0/O-18:0); TG(16:1(9Z)/16:0/16:1(9Z)); TG(16:1(9Z)/16:0/18:1(9Z)); TG(16:1(9Z)/16:0/20:1(11Z)); TG(16:1(9Z)/16:0/20:3(5Z,8Z,11Z)); TG(16:1(9Z)/16:0/22:1(13Z)); TG(16:1(9Z)/16:0/24:1(15Z)); TG(16:1(9Z)/16:0/18:2(9Z,12Z)); TG(16:1(9Z)/16:0/18:3(6Z,9Z,12Z)); TG(16:1(9Z)/16:0/20:2n6); TG(16:1(9Z)/16:0/20:3n6); TG(16:1(9Z)/16:0/20:4(5Z,8Z,11Z,14Z)); TG(16:1(9Z)/16:0/22:2(13Z,16Z)); TG(16:1(9Z)/16:0/22:4(7Z,10Z,13Z,16Z)); TG(16:1(9Z)/16:0/22:5(4Z,7Z,10Z,13Z,16Z)); TG(16:1(9Z)/16:0/18:4(6Z,9Z,12Z,15Z)); TG(16:1(9Z)/16:0/20:4(8Z,11Z,14Z,17Z)); TG(16:1(9Z)/16:0/20:5(5Z,8Z,11Z,14Z,17Z)); TG(16:1(9Z)/16:0/22:5(7Z,10Z,13Z,16Z,19Z)); TG(16:1(9Z)/16:0/22:6(4Z,7Z,10Z,13Z,16Z,19Z)); TG(16:1(9Z)/16:0/O-18:0); TG(16:1(9Z)/18:0/16:1(9Z)); TG(16:1(9Z)/18:0/20:3(5Z,8Z,11Z)); TG(16:1(9Z)/18:0/22:1(13Z)); TG(16:1(9Z)/18:0/24:1(15Z)); TG(16:1(9Z)/18:0/18:3(6Z,9Z,12Z)); TG(16:1(9Z)/18:0/20:2n6); TG(16:1(9Z)/18:0/20:3n6); TG(16:1(9Z)/18:0/22:2(13Z,16Z)); TG(16:1(9Z)/18:0/22:4(7Z,10Z,13Z,16Z)); TG(16:1(9Z)/18:0/22:5(4Z,7Z,10Z,13Z,16Z)); TG(16:1(9Z)/18:0/18:3(9Z,12Z,15Z)); TG(16:1(9Z)/18:0/18:4(6Z,9Z,12Z,15Z)); TG(16:1(9Z)/18:0/20:4(8Z,11Z,14Z,17Z)); TG(16:1(9Z)/18:0/20:5(5Z,8Z,11Z,14Z,17Z)); TG(16:1(9Z)/18:0/22:5(7Z,10Z,13Z,16Z,19Z)); TG(16:1(9Z)/18:0/22:6(4Z,7Z,10Z,13Z,16Z,19Z)); TG(16:1(9Z)/18:0/O-18:0); TG(16:1(9Z)/20:0/16:1(9Z)); TG(16:1(9Z)/20:0/18:1(11Z)); TG(16:1(9Z)/20:0/18:1(9Z)); TG(16:1(9Z)/20:0/20:3(5Z,8Z,11Z)); TG(16:1(9Z)/20:0/22:1(13Z)); TG(16:1(9Z)/20:0/24:1(15Z)); TG(16:1(9Z)/20:0/18:2(9Z,12Z)); TG(16:1(9Z)/20:0/18:3(6Z,9Z,12Z)); TG(16:1(9Z)/20:0/20:2n6); TG(16:1(9Z)/20:0/20:3n6); TG(16:1(9Z)/20:0/22:2(13Z,16Z)); TG(16:1(9Z)/20:0/22:4(7Z,10Z,13Z,16Z)); TG(16:1(9Z)/20:0/22:5(4Z,7Z,10Z,13Z,16Z)); TG(16:1(9Z)/20:0/18:3(9Z,12Z,15Z)); TG(16:1(9Z)/20:0/18:4(6Z,9Z,12Z,15Z)); TG(16:1(9Z)/20:0/20:4(8Z,11Z,14Z,17Z)); TG(16:1(9Z)/20:0/20:5(5Z,8Z,11Z,14Z,17Z))

Protein: Hormone-sensitive lipase (gene LIPE, UniProt Q05469, HMDBP00531, locus 19q13.2); also called HSL (part 12 of 28)